RPMI_8226 (SysBioChalmers/EnzymeConstrained_humanModels): Histidine metabolism
Organism: Homo sapiens
11 reactions and 31 genes.

1. HMR_4429, EC 2.1.1.8
   histamine + SAM → H+ + N-methylhistamine + SAH  (cytosol)
   Genes: HNMT

2. HMR_4430, EC 1.4.3.4
   H2O + N-methylhistamine + O2 → H+ + H2O2 + methylimidazole-acetaldehyde + NH3  (cytosol)
   Genes: AOC1 or AOC3 or AOC2

3. HMR_4431, EC 1.2.1.5
   H2O + methylimidazole-acetaldehyde + NAD+ → 2 H+ + methylimidazoleacetic acid + NADH  (cytosol)
   Genes: ALDH3B1 or ALDH1A3

4. HMR_5337, EC 2.5.1.-
   GSH + urocanate ⇌ S-[2-carboxy-1-(1H-imidazol-4-yl)ethyl]glutathione  (cytosol)
   Genes: COX10 or ARID4B or DHDDS or UBIAD1 or TYW2
   Evidence: PMID 11669511

5. HMR_5336, EC 3.5.1.-
   2 H+ + H2O + S-[2-carboxy-1-(1H-imidazol-4-yl)ethyl]glutathione ⇌ glutamate + glycine + S-[2-carboxy-1-(1H-imidazol-4-yl)ethyl]-L-cysteine  (cytosol)
   Genes: SIRT2 or SIRT6 or ACER3 or SIRT1 or SIRT5 or OARD1 or ACY3 or MACROD1 or NAAA or SIRT3 or NTAQ1 or NTAN1 or MACROD2 or SIRT7

6. HMR_5338, EC 2.3.1.199
   acetyl-CoA + S-[2-carboxy-1-(1H-imidazol-4-yl)ethyl]-L-cysteine → CoA + H+ + N-acetyl-S-[2-carboxy-1-(1H-imidazol-4-yl)ethyl]-L-cysteine  (cytosol)
   Genes: ELOVL5 or ELOVL1 or ELOVL6
   Evidence: PMID 8898873, 11669511

7. HMR_5339, EC 3.5.1.-
   H2O + N-acetyl-S-[2-carboxy-1-(1H-imidazol-4-yl)ethyl]-L-cysteine ⇌ acetate + S-[2-carboxy-1-(1H-imidazol-4-yl)ethyl]-L-cysteine  (cytosol)
   Genes: SIRT2 or SIRT6 or ACER3 or SIRT1 or SIRT5 or OARD1 or ACY3 or MACROD1 or NAAA or SIRT3 or NTAQ1 or NTAN1 or MACROD2 or SIRT7
   Evidence: PMID 11669511, 8898873

8. HMR_5340, EC 3.5.1.-
   H2O + S-[2-carboxy-1-(1H-imidazol-4-yl)ethyl]-L-cysteine → NH4+ + S-[2-carboxy-1-(1H-imidazol-4-yl)ethyl]-3-thiolactate  (cytosol)
   Genes: SIRT2 or SIRT6 or ACER3 or SIRT1 or SIRT5 or OARD1 or ACY3 or MACROD1 or NAAA or SIRT3 or NTAQ1 or NTAN1 or MACROD2 or SIRT7
   Evidence: PMID 11669511

9. HMR_8783, EC 1.4.3.6, 1.4.3.21, 1.4.3.22
   H2O + histamine + O2 → H+ + H2O2 + imidazole-4-acetaldehyde + NH3  (cytosol)
   Genes: AOC1 or AOC3 or AOC2

10. HMR_8784, EC 1.2.1.3
   H2O + imidazole-4-acetaldehyde + NAD+ → 2 H+ + imidazole-4-acetate + NADH  (cytosol)
   Genes: ALDH3A2 or ALDH1B1 or ALDH9A1

11. HMR_8786, EC 1.2.1.4, 1.2.1.5
   H2O + imidazole-4-acetaldehyde + NAD+ → 2 H+ + imidazole-4-acetate + NADH  (mitochondria)
   Genes: ALDH1B1